AGORA2 Staphylococcus aureus M0066: Cholesterol metabolism
Organism: Staphylococcus aureus M0066
6 reactions and 5 genes.

reaction | equation | compartment | EC | gene rule | PMID
Dimethylallyltranstransferase | Dimethylallyl diphosphate + Isopentenyl diphosphate -> Geranyl diphosphate + Diphosphate | cytosol | 2.5.1.1 | unknown genes and SWM_RS14695 and unknown gene | -
Geranyltranstransferase | Geranyl diphosphate + Isopentenyl diphosphate -> Farnesyl diphosphate + Diphosphate | cytosol | 2.5.1.10 | SWM_RS14695 and unknown genes | -
farnesyl-diphosphate:farnesyl-diphosphate farnesyltransferase (4,4-diapophytoene forming) | 2 Farnesyl diphosphate -> Dehydrosqualene + 2 Diphosphate | cytosol | - | SWM_RS06060 | -
Farnesyltranstransferase | Farnesyl diphosphate + Isopentenyl diphosphate -> 2-trans,6-trans,10-trans-geranylgeranyl diphosphate(3-) + Diphosphate | cytosol | 2.5.1.29 | SWM_RS14155 or SWM_RS14165 | -
Farnesyltranstransferase (Trans, Trans, Cis-Geranylgeranyl Diphosphate-Generating) | Farnesyl diphosphate + Isopentenyl diphosphate -> Diphosphate + trans,trans,cis-Geranylgeranyl diphosphate | cytosol | 2.5.1.- | SWM_RS13130 | -
(R)-Mevalonate:NADP+ Oxidoreductase (Coa Acylating) | CoA + (R)-mevalonate + 2 NADP+ <-> 2 H+ + Hydroxymethylglutaryl-CoA + 2 NADPH | cytosol | 1.1.1.34 | - | -